One subsystem of SRR9274647.asm1 (Gibbons-Lab/2021_microbiome_course_data), a genome-scale metabolic model of an organism or community that the file does not name: 4 reactions and 2 genes.
The model file names no subsystems; reactions are grouped by the subsystem or pathway that their identifiers have in BiGG, VMH, KEGG or MetaCyc, so a group may be only a fragment of its pathway.

- H2O + Xylan (4 backbone units, 1 glcur side chain) ⇌ D-Glucuronate + Xylotetraose in the cytosol. Alpha-glucuronidase, de-branching xylan, no gene assigned. MetaNetX MNXR100232.
- 3 H2O + Xylotetraose ⇌ 4 D-Xylose in the cytosol. Exo-xylosidase, encoded by k141_26_14 or k141_26_8. MetaNetX MNXR105258.
- 2 H2O + Xylotriose ⇌ 3 D-Xylose in the cytosol. Exo-xylosidase, encoded by k141_26_14 or k141_26_8. MetaNetX MNXR105259.
- H2O + Xylobiose ⇌ 2 D-Xylose in the cytosol. Exo-xylosidase, encoded by k141_26_14 or k141_26_8. MetaNetX MNXR105260.

Genes: k141_26_14, k141_26_8

Subsystem: Xylan Metabolism